One subsystem of EMBL GEMs Elusimicrobium minutum Pei191, a genome-scale metabolic model of Elusimicrobium minutum Pei191: 71 reactions and 30 genes.
The model file names no subsystems; reactions are grouped by the subsystem or pathway that their identifiers have in BiGG, VMH, KEGG or MetaCyc, so a group may be only a fragment of its pathway.

1. Adenylate kinase, EC 2.7.4.3
   AMP + ATP <=> 2 ADP  (cytosol)
   Genes: WP_012415562.1

2. Adentylate kinase (GTP), EC 2.7.4.4
   AMP + GTP <=> ADP + GDP  (cytosol)
   Genes: WP_012415007.1

3. Ap4A synthetase, EC 2.7.7
   2 ATP + H+ => P1,P4-Bis(5'-adenosyl) tetraphosphate + Diphosphate  (cytosol)
   Genes: WP_012414240.1

4. Ap4A hydrolase, EC 3.6.1.41
   P1,P4-Bis(5'-adenosyl) tetraphosphate + H2O => 2 ADP + 2 H+  (cytosol)

5. ATP amine hydrolysis (spontaneous), EC 3.5.4.18
   ATP + H+ + H2O => ITP + Ammonium  (cytosol)
   Genes: none (spontaneous)

6. Nucleoside triphosphate pyrophosphorylase (itp), EC 3.6.1.8
   H2O + ITP => H+ + IMP + Diphosphate  (cytosol)
   Genes: WP_012414242.1 or WP_012415470.1

7. 5'-nucleotidase (IMP), EC 3.1.3.5
   H2O + IMP => Inosine + Phosphate  (cytosol)
   Genes: WP_012415637.1

8. Purine-nucleoside phosphorylase (Inosine), EC 2.4.2.15
   Inosine + Phosphate <=> Hypoxanthine + Alpha-D-Ribose 1-phosphate  (cytosol)
   Genes: WP_012414800.1

9. Hypoxanthine phosphoribosyltransferase (Hypoxanthine), EC 2.4.2.8
   Hypoxanthine + 5-Phospho-alpha-D-ribose 1-diphosphate => IMP + Diphosphate  (cytosol)
   Genes: WP_012415488.1

10. Purine-nucleoside phosphorylase (Deoxyinosine), EC 2.4.2.4
   Deoxyinosine + Phosphate <=> 2-Deoxy-D-ribose 1-phosphate + Hypoxanthine  (cytosol)
   Genes: WP_012414800.1

11. Deoxyuridine phosphorylase, EC 2.4.2.4
   Deoxyuridine + Phosphate <=> 2-Deoxy-D-ribose 1-phosphate + Uracil  (cytosol)
   Genes: WP_012414800.1

12. Purine-nucleoside phosphorylase (Deoxyadenosine), EC 2.4.2.1
   Deoxyadenosine + Phosphate <=> 2-Deoxy-D-ribose 1-phosphate + Adenine  (cytosol)
   Genes: WP_012414800.1

13. Purine-nucleoside phosphorylase (Deoxyguanosine), EC 2.4.2.4
   Deoxyguanosine + Phosphate <=> 2-Deoxy-D-ribose 1-phosphate + Guanine  (cytosol)
   Genes: WP_012414800.1

14. Guanine deaminase, EC 3.5.4.3
   Guanine + H+ + H2O => Ammonium + Xanthine  (cytosol)
   Genes: WP_012414288.1

15. Purine-nucleoside phosphorylase (Xanthosine), EC 2.4.2.1
   Phosphate + Xanthosine <=> Alpha-D-Ribose 1-phosphate + Xanthine  (cytosol)
   Genes: WP_012414800.1

16. Purine-nucleoside phosphorylase (Adenosine), EC 2.4.2.1
   Adenosine + Phosphate <=> Adenine + Alpha-D-Ribose 1-phosphate  (cytosol)
   Genes: WP_012414800.1

17. Adenine phosphoribosyltransferase, EC 2.4.2.8
   Adenine + 5-Phospho-alpha-D-ribose 1-diphosphate => AMP + Diphosphate  (cytosol)
   Genes: WP_012414951.1

18. Purine-nucleoside phosphorylase (Guanosine), EC 2.4.2.15
   Guanosine + Phosphate <=> Guanine + Alpha-D-Ribose 1-phosphate  (cytosol)
   Genes: WP_012414800.1

19. Guanine phosphoribosyltransferase, EC 2.4.2.8
   Guanine + 5-Phospho-alpha-D-ribose 1-diphosphate => GMP + Diphosphate  (cytosol)
   Genes: WP_012414951.1 or WP_012415488.1

20. Guanylate kinase (GMP:ATP), EC 2.7.4.8
   ATP + GMP <=> ADP + GDP  (cytosol)
   Genes: WP_012415007.1

21. 5'-nucleotidase (GMP), EC 3.1.3.5
   GMP + H2O => Guanosine + Phosphate  (cytosol)
   Genes: WP_012415637.1

22. Pyrimidine-nucleoside phosphorylase (uracil), EC 2.4.2.3
   Phosphate + Uridine <=> Alpha-D-Ribose 1-phosphate + Uracil  (cytosol)
   Genes: WP_012414203.1

23. Uracil phosphoribosyltransferase, EC 2.4.2.9
   5-Phospho-alpha-D-ribose 1-diphosphate + Uracil => Diphosphate + UMP  (cytosol)
   Genes: WP_012414894.1

24. 5'-nucleotidase (UMP), EC 3.1.3.5
   H2O + UMP => Phosphate + Uridine  (cytosol)
   Genes: WP_012415637.1

25. UMP kinase, EC 2.7.4.4
   ATP + UMP <=> ADP + UDP  (cytosol)
   Genes: WP_012414877.1 or WP_041691244.1

26. Cytidylate kinase (CMP), EC 2.7.4.25
   ATP + CMP <=> ADP + CDP  (cytosol)
   Genes: WP_012414877.1 or WP_041691244.1

27. Nucleoside-diphosphate kinase (ATP:CDP), EC 2.7.4.6
   ATP + CDP <=> ADP + CTP  (cytosol)
   Genes: WP_012415688.1

28. Nucleoside triphosphate pyrophosphorylase (ctp), EC 3.6.1.8
   CTP + H2O => CMP + H+ + Diphosphate  (cytosol)
   Genes: WP_012414242.1 or WP_012414251.1

29. Ribonucleoside triphosphate reductase  CTP, EC 1.17.4.2
   CTP + Reduced thioredoxin => DCTP + H2O + Oxidized thioredoxin  (cytosol)
   Genes: WP_012415222.1

30. Nucleoside-diphosphate kinase (ATP:dCDP), EC 2.7.4.6
   ATP + DCDP <=> ADP + DCTP  (cytosol)
   Genes: WP_012415688.1

31. Nucleoside triphosphate pyrophosphorylase (dctp), EC 3.6.1.65
   DCTP + H2O => DCMP + H+ + Diphosphate  (cytosol)
   Genes: WP_012414242.1 or WP_012414251.1

32. Cytidylate kinase (dCMP), EC 2.7.4.25
   ATP + DCMP <=> ADP + DCDP  (cytosol)
   Genes: WP_012414877.1 or WP_041691244.1

33. Ribonucleoside-diphosphate reductase (CDP), EC 1.17.4.1
   CDP + Reduced thioredoxin => DCDP + H2O + Oxidized thioredoxin  (cytosol)
   Genes: WP_012414667.1

34. Deoxyadenosine deaminase, EC 3.5.4.4
   Deoxyadenosine + H+ + H2O => Deoxyinosine + Ammonium  (cytosol)
   Genes: WP_012415329.1

35. Deoxycytidine deaminase, EC 3.5.4.5
   Deoxycytidine + H+ + H2O => Deoxyuridine + Ammonium  (cytosol)

36. Deoxyuridine kinase (ATP:Deoxyuridine), EC 2.7.1.21
   ATP + Deoxyuridine => ADP + DUMP + H+  (cytosol)
   Genes: WP_012415187.1

37. Uridylate kinase (dUMP), EC 2.7.4.9
   ATP + DUMP <=> ADP + DUDP  (cytosol)
   Genes: WP_012414877.1 or WP_041691244.1

38. Nucleoside-diphosphate kinase (ATP:dUDP), EC 2.7.4.6
   ATP + DUDP <=> ADP + DUTP  (cytosol)
   Genes: WP_012415688.1

39. DUTP diphosphatase, EC 3.6.1.23
   DUTP + H2O => DUMP + H+ + Diphosphate  (cytosol)
   Genes: WP_012414242.1 or WP_012414724.1

40. Diguanylate cyclase
   2 GTP => 2 Diphosphate + Cyclic diguanosine monophosphate  (cytosol)
   Genes: WP_012414769.1 or WP_012414982.1 or WP_012415363.1 or WP_012415379.1

41. GTP amine hydrolysis (spontaneous)
   GTP + H+ + H2O => Ammonium + XTP  (cytosol)
   Genes: none (spontaneous)

42. Nucleoside triphosphate pyrophosphorylase (xtp), EC 3.6.1.66
   H2O + XTP => H+ + Diphosphate + Xanthosine 5'-phosphate  (cytosol)
   Genes: WP_012415470.1

43. 5'-nucleotidase (XMP), EC 3.1.3.5
   H2O + Xanthosine 5'-phosphate => Phosphate + Xanthosine  (cytosol)
   Genes: WP_012415637.1

44. Linear diguanylate phosphodiesterase
   H2O + 5-Phosphoguanylyl(3->5)guanosine => 2 GMP + H+  (cytosol)

45. Nucleoside-diphosphate kinase (ATP:GDP), EC 2.7.4.6
   ATP + GDP <=> ADP + GTP  (cytosol)
   Genes: WP_012415688.1

46. Nucleoside-diphosphate kinase (ATP:UDP), EC 2.7.4.6
   ATP + UDP <=> ADP + UTP  (cytosol)
   Genes: WP_012415688.1

47. Nucleoside triphosphate pyrophosphorylase (utp), EC 3.6.1.8
   H2O + UTP => H+ + Diphosphate + UMP  (cytosol)
   Genes: WP_012414242.1

48. Ribonucleoside triphosphate reductase  UTP, EC 1.17.4.2
   Reduced thioredoxin + UTP => DUTP + H2O + Oxidized thioredoxin  (cytosol)
   Genes: WP_012415222.1

49. Nicotinate-nucleotide adenylyltransferase, EC 2.7.7.18
   ATP + H+ + Nicotinate D-ribonucleotide <=> Deamino-NAD+ + Diphosphate  (cytosol)
   Genes: WP_012415064.1

50. 5'-nucleotidase (CMP), EC 3.1.3.91
   CMP + H2O => Cytidine + Phosphate  (cytosol)
   Genes: WP_012415637.1

51. 5'-nucleotidase (AMP), EC 3.1.3.5
   AMP + H2O => Adenosine + Phosphate  (cytosol)
   Genes: WP_012415637.1

52. Adenosine deaminase, EC 3.5.4.4
   Adenosine + H+ + H2O => Inosine + Ammonium  (cytosol)
   Genes: WP_012415329.1

53. Adenosine kinase, EC 2.7.1.74
   Adenosine + ATP => ADP + AMP + H+  (cytosol)
   Genes: WP_012414359.1

54. Nucleoside triphosphate pyrophosphorylase (gtp), EC 3.6.1.8
   GTP + H2O => GMP + H+ + Diphosphate  (cytosol)
   Genes: WP_012414242.1 or WP_012414251.1

55. Nucleoside triphosphate pyrophosphorylase (atp), EC 3.6.1.8
   ATP + H2O => AMP + H+ + Diphosphate  (cytosol)
   Genes: WP_012414242.1

56. Ribonucleoside-diphosphate reductase (ADP), EC 1.17.4.1
   ADP + Reduced thioredoxin => DADP + H2O + Oxidized thioredoxin  (cytosol)
   Genes: WP_012414667.1

57. Deoxyadenylate kinase, EC 2.7.4.3
   ATP + DAMP <=> ADP + DADP  (cytosol)
   Genes: WP_012415403.1 or WP_012415562.1

58. Nucleoside-diphosphate kinase (ATP:dADP), EC 2.7.4.6
   ATP + DADP <=> ADP + DATP  (cytosol)
   Genes: WP_012415688.1

59. Nucleoside triphosphate pyrophosphorylase (datp), EC 3.6.1.19
   DATP + H2O => DAMP + H+ + Diphosphate  (cytosol)
   Genes: WP_012414242.1

60. Ribonucleoside-diphosphate reductase (GDP), EC 1.17.4.1
   GDP + Reduced thioredoxin => DGDP + H2O + Oxidized thioredoxin  (cytosol)
   Genes: WP_012414667.1

61. Deoxyguanylate kinase (dGMP:ATP), EC 2.7.4.8
   ATP + DGMP <=> ADP + DGDP  (cytosol)
   Genes: WP_012415007.1

62. Nucleoside-diphosphate kinase (ATP:dGDP), EC 2.7.4.6
   ATP + DGDP <=> ADP + DGTP  (cytosol)
   Genes: WP_012415688.1

63. Nucleoside triphosphate pyrophosphorylase (dgtp), EC 3.6.1.19
   DGTP + H2O => DGMP + H+ + Diphosphate  (cytosol)
   Genes: WP_012414242.1 or WP_012414251.1

64. Nucleoside triphosphate tripolyhydrolase, EC 3.1.5.1
   DGTP + H2O => Deoxyguanosine + Inorganic triphosphate  (cytosol)
   Genes: WP_012414286.1

65. Ribonucleoside-diphosphate reductase (UDP), EC 1.17.4.1
   Reduced thioredoxin + UDP => DUDP + H2O + Oxidized thioredoxin  (cytosol)
   Genes: WP_012414667.1

66. Ribonucleoside triphosphate reductase  ATP, EC 1.17.4.2
   ATP + Reduced thioredoxin => DATP + H2O + Oxidized thioredoxin  (cytosol)
   Genes: WP_012415222.1

67. Ribonucleoside triphosphate reductase  GTP, EC 1.17.4.2
   GTP + Reduced thioredoxin => DGTP + H2O + Oxidized thioredoxin  (cytosol)
   Genes: WP_012415222.1

68. Thymidine kinase (ATP:thymidine), EC 2.7.1.21
   ATP + Thymidine => ADP + DTMP + H+  (cytosol)
   Genes: WP_012415187.1

69. DTMP kinase, EC 2.7.4.9
   ATP + DTMP <=> ADP + DTDP  (cytosol)
   Genes: WP_012415624.1

70. Nucleoside-diphosphate kinase (ATP:dTDP), EC 2.7.4.6
   ATP + DTDP <=> ADP + DTTP  (cytosol)
   Genes: WP_012415688.1

71. Nucleoside triphosphate pyrophosphorylase (dttp), EC 3.6.1.19
   DTTP + H2O => DTMP + H+ + Diphosphate  (cytosol)
   Genes: WP_012414242.1

Subsystem: Nucleotide Salvage Pathway